# Tryptophan metabolism - Helicobacter pylori 35A
KEGG pathway hpo00380
Organism: Helicobacter pylori 35A (Prokaryotes > Bacteria > Campylobacterota > Helicobacter)
Genes are placed on KEGG's reference pathway by orthology. The organism may not use every step.
Class: Metabolism > Amino acid metabolism

Reactions
- 3-Hydroxyanthranilate => Cinnavalininate. 2 3-Hydroxyanthranilate + 4 Oxygen <=> Cinnavalininate + 2 Superoxide + 2 Hydrogen peroxide + 2 H+ (R02670, EC 1.11.1.6). Catalysed by catalase: HMPREF4655_20711, HMPREF4655_20720.
- (Indol-3-yl)acetamide => Indole-3-acetate. (Indol-3-yl)acetamide + H2O <=> Indole-3-acetate + Ammonia (R03096, EC 3.5.1.4). Catalysed by amidase: amiE (HMPREF4655_20537).
- Acetoacetyl-CoA => Acetyl-CoA. 2 Acetyl-CoA <=> CoA + Acetoacetyl-CoA (R00238, EC 2.3.1.9). Catalysed by acetyl-CoA C-acetyltransferase: HMPREF4655_20912.
